Methionine and cysteine metabolism in Vibrio mimicus MB 451
Subsystem of AGORA2 Vibrio mimicus MB 451, a genome-scale metabolic model of Vibrio mimicus MB 451, version 2.01. It holds 25 reactions and 33 genes.

1. Methyltransferase (5MTHCYST), EC 2.1.1.-
   5 Methyltetrahydropteroyltri L glutamate + S-Adenosyl-L-homocysteine + H+ ⇌ S-Adenosyl-L-methionine + Tetrahydropteroyltri L glutamate  (cytosol)
   Genes: g.2920.peg.3743 or g.2920.peg.2432
   MetaNetX MNXR29256

2. Adenosylhomocysteinase (AHC), EC 3.3.1.1
   S-Adenosyl-L-homocysteine + H2O ⇌ Adenosine + L-homocysteine  (cytosol)
   Genes: g.2920.peg.2252 or g.2920.peg.2303
   MetaNetX MNXR578

3. O-Acetyl-L-homoserine acetate-lyase (AHSERL3), EC 2.5.1.49
   O-Acetyl-L-homoserine + Reduced thioredoxin + thiosulfate(2-) ⇌ Acetate + H+ + L-homocysteine + Sulfite + Oxidized thioredoxin  (cytosol)
   Genes: 675806.3.peg.3212
   MetaNetX MNXR93985

4. cysteine synthase (Thiosulfate) (CYSS3r), EC 2.5.1.47
   O-Acetyl-L-serine + Reduced thioredoxin + thiosulfate(2-) ⇌ Acetate + L-cysteine + H+ + Sulfite + Oxidized thioredoxin  (cytosol)
   Genes: 675806.3.peg.1645 or 675806.3.peg.1744 or 675806.3.peg.2101
   MetaNetX MNXR82091

5. Cysteine Desulfhydrase (CYSDS), EC 4.4.1.1
   L-cysteine + H2O → Hydrogen sulfide + Ammonium + Pyruvate  (cytosol)
   Genes: g.2920.peg.163
   MetaNetX MNXR82085

6. O-acetylhomoserine (thiol)-lyase (AHSERL2), EC 2.5.1.49
   O-Acetyl-L-homoserine + Hydrogen sulfide → Acetate + H+ + L-homocysteine  (cytosol)
   Genes: 675806.3.3212.peg
   MetaNetX MNXR30666

7. Cystathionine Beta-Synthase (CYSTS), EC 4.2.1.22
   L-homocysteine + L-serine → L-cystathionine + H2O  (cytosol)
   Genes: 675806.3.1645_7.peg or 675806.3.1744_5.peg or 675806.3.2101_7.peg
   Rhea 10115; KEGG R01290; MetaNetX MNXR97019

8. cystathionine b-lyase (CYSTL), EC 4.4.1.8
   L-cystathionine + H2O → L-homocysteine + Ammonium + Pyruvate  (cytosol)
   Genes: 675806.3.1016_18.peg
   MetaNetX MNXR93712

9. Methionine Synthase (METS), EC 2.1.1.13
   5-Methyltetrahydrofolate + L-homocysteine → H+ + L-methionine + 5,6,7,8-Tetrahydrofolate  (cytosol)
   Genes: 675806.3.2245.peg
   Rhea 11175; KEGG R00946; MetaNetX MNXR101481

10. Methionine Adenosyltransferase (METAT), EC 2.5.1.6
   ATP + H2O + L-methionine → S-Adenosyl-L-methionine + phosphate + Diphosphate  (cytosol)
   Genes: g.2920.peg.1288
   Rhea 21083; KEGG R00177; MetaNetX MNXR101407

11. L-methionine-S-oxide reductase, reversible (METSOXR1r), EC 1.8.4.13, 1.8.4.14
   L-Methionine Sulfoxide + Reduced thioredoxin ⇌ H2O + L-methionine + Oxidized thioredoxin  (cytosol)
   Genes: g.2920.peg.2942 or g.2920.peg.1805
   MetaNetX MNXR83306

12. 5 methyltetrahydropteroyltriglutamate homocysteine S methyltransferase (MTHPTGHM), EC 2.1.1.14
   5 Methyltetrahydropteroyltri L glutamate + L-homocysteine → L-methionine + Tetrahydropteroyltri L glutamate  (cytosol)
   Genes: 675806.3.3216_18.peg or 675806.3.985_18.peg
   MetaNetX MNXR7613

13. O-succinylhomoserine lyase reversible (SHSL1r), EC 4.2.99.9
   L-cysteine + O-Succinyl-L-homoserine ⇌ L-cystathionine + H+ + Succinate  (cytosol)
   Genes: 675806.3.peg.70
   MetaNetX MNXR15065

14. cysteine synthase (CYSS), EC 2.5.1.47
   O-Acetyl-L-serine + Hydrogen sulfide → Acetate + L-cysteine + H+  (cytosol)
   Genes: 675806.3.1645_7.peg or 675806.3.1744_5.peg or 675806.3.2101_7.peg
   MetaNetX MNXR30965

15. O-Acetyl-L-homoserine succinate-lyase (adding cysteine) (METB1), EC 2.5.1.48
   O-Acetyl-L-homoserine + L-cysteine → Acetate + L-cystathionine + H+  (cytosol)
   Genes: 675806.3.70.peg
   MetaNetX MNXR79604

16. O-succinylhomoserine lyase (H2S), irreversible (SHSL2), EC 4.2.99.9
   Hydrogen sulfide + O-Succinyl-L-homoserine → H+ + L-homocysteine + Succinate  (cytosol)
   Genes: 675806.3.peg.70
   MetaNetX MNXR32404

17. S-adenosylhomocysteine nucleosidase reversible (AHCYSNS_r), EC 3.2.2.9
   S-Adenosyl-L-homocysteine + H2O ⇌ Adenine + S-Ribosyl-L-homocysteine  (cytosol)
   Genes: g.2920.peg.2625 and g.2920.peg.2625
   MetaNetX MNXR579

18. S-ribosylhomocysteine cleavage enzyme (RHCCE), EC 4.4.1.21
   S-Ribosyl-L-homocysteine → 4,5-dihydroxy-2,3-pentanedione + L-homocysteine  (cytosol)
   Genes: g.2920.peg.1155
   MetaNetX MNXR4623

19. homoserine O-succinyltransferase (HSST), EC 2.3.1.46
   L-homoserine + Succinyl-CoA → CoA + O-Succinyl-L-homoserine  (cytosol)
   Genes: 675806.3.1080.peg
   MetaNetX MNXR3051

20. O-succinylhomoserine lyase (elimination) (SHSL4)
   H2O + O-Succinyl-L-homoserine → 2-Oxobutanoate + H+ + Ammonium + Succinate  (cytosol)
   Genes: g.2920.peg.3219

21. 3-Mercaptolactate:NAD+ Oxidoreductase (MCLOR), EC 1.1.1.27
   3-Mercaptolactate + NAD+ ⇌ H+ + 3-mercaptopyruvate + NADH  (cytosol)
   Genes: g.2920.peg.2264
   MetaNetX MNXR69411

22. 3-Mercaptopyruvate Sulfurtransferase (MCPST), EC 2.8.1.2
   hydrogen cyanide + 3-mercaptopyruvate → H+ + Pyruvate + thiocyanate  (cytosol)
   Genes: g.2920.peg.561
   KEGG R03106; MetaNetX MNXR101422

23. RE3009C
   Phosphoadenosine phosphosulfate + Reduced thioredoxin → 2 H+ + adenosine 3,5-bismonophosphate(4-) + Sulfite + Oxidized thioredoxin  (cytosol)
   Genes: unknown gene and g.2920.peg.1302
   MetaNetX MNXR83571

24. Serine acetyltransferase (EC 2.3.1.30) (SERATi)
   Acetyl-CoA + L-serine → O-Acetyl-L-serine + CoA  (cytosol)
   Genes: 675806.3.100_1.peg or 675806.3.1382_4.peg
   MetaNetX MNXR4808

25. L-Serine Ammonia-Lyase Ec:4.3.1.17 (r0060)
   L-serine → Ammonium + Pyruvate  (cytosol)
   Genes: (g.2920.peg.2725 or g.2920.peg.4) and (g.2920.peg.4 or g.2920.peg.2725)
   MetaNetX MNXR84190

Genes: g.2920.peg.3743, g.2920.peg.2432, g.2920.peg.2252, g.2920.peg.2303, g.2920.peg.2625, 675806.3.3212.peg, 675806.3.peg.3212, g.2920.peg.163, 675806.3.1645_7.peg, 675806.3.1744_5.peg, 675806.3.2101_7.peg, 675806.3.peg.1645, 675806.3.peg.1744, 675806.3.peg.2101, 675806.3.1016_18.peg, 675806.3.1080.peg, g.2920.peg.2264, g.2920.peg.561, g.2920.peg.1288, 675806.3.70.peg, 675806.3.2245.peg, g.2920.peg.2942, g.2920.peg.1805, 675806.3.3216_18.peg, 675806.3.985_18.peg, g.2920.peg.1302, g.2920.peg.1155, 675806.3.100_1.peg, 675806.3.1382_4.peg, 675806.3.peg.70, g.2920.peg.3219, g.2920.peg.2725, g.2920.peg.4